Nitrogen metabolism in Desulfovibrio piger
Subsystem of 901.0 (lanl/friendlyNets), a genome-scale metabolic model of Desulfovibrio piger. It holds 4 reactions and 3 genes.
The model file names no subsystems; reactions are grouped by the subsystem or pathway that their identifiers have in BiGG, VMH, KEGG or MetaCyc, so a group may be only a fragment of its pathway.

- H+ + H2CO3 ⇌ H2O + CO2 in the cytosol. carbonate hydro-lyase (carbon-dioxide-forming) (EC 4.2.1.1), encoded by SFV73946.1.
- H2O + NAD + NH3 ⇌ Hydroxylamine + NADH + 2 H+ in the cytosol. ammonia:NAD+ oxidoreductase (EC 1.7.1.10, 1.7.99.1), encoded by SFV73293.1.
- 6 Cytochrome c3+ + 2 H2O + NH3 ⇌ Nitrite + 6 Cytochrome c2+ + 8 H+ in the cytosol. ammonia:ferricytochrome-c oxidoreductase (EC 1.7.2.2), encoded by SFV73704.1.
- Carbamate + 2 H+ → CO2 + NH3 in the cytosol. carbamate hydro-lyase (EC 3.5.1.110, 4.2.1.104), no gene assigned.